iEcan (maureencarey/paradigm): Transport
Organism: an organism or community that the file does not name
35 reactions.
The model file names no subsystems; reactions are grouped by the subsystem or pathway that their identifiers have in BiGG, VMH, KEGG or MetaCyc, so a group may be only a fragment of its pathway.

1. Sulfate transport via ABC system, EC 3.6.3.25
   ATP [cytoplasm] + H2O [cytoplasm] + Sulfate [extracellular] -> ADP [cytoplasm] + H+ [cytoplasm] + Phosphate [cytoplasm] + Sulfate [cytoplasm]

2. Thiosulfate transport via ABC system, EC 3.6.3.25
   ATP [cytoplasm] + H2O [cytoplasm] + Thiosulfate [extracellular] -> ADP [cytoplasm] + H+ [cytoplasm] + Phosphate [cytoplasm] + Thiosulfate [cytoplasm]

3. D-methionine transport via ABC system
   ATP [cytoplasm] + H2O [cytoplasm] + D-Methionine [extracellular] -> ADP [cytoplasm] + H+ [cytoplasm] + D-Methionine [cytoplasm] + Phosphate [cytoplasm]

4. Glucomannan transport via ABC system
   ATP [cytoplasm] + Glucomannan (n=4 repeat units, glc beta-1,4 man) [extracellular] + H2O [cytoplasm] -> ADP [cytoplasm] + Glucomannan (n=4 repeat units, glc beta-1,4 man) [cytoplasm] + H+ [cytoplasm] + Phosphate [cytoplasm]

5. Glucomannan transport via ABC system
   ATP [cytoplasm] + Glucomannan (n=6 repeat units, glc beta-1,4 man) [extracellular] + H2O [cytoplasm] -> ADP [cytoplasm] + Glucomannan (n=6 repeat units, glc beta-1,4 man) [cytoplasm] + H+ [cytoplasm] + Phosphate [cytoplasm]

6. Spermidine transport via ABC system, EC 3.6.3.31
   ATP [cytoplasm] + H2O [cytoplasm] + Spermidine [extracellular] -> ADP [cytoplasm] + H+ [cytoplasm] + Phosphate [cytoplasm] + Spermidine [cytoplasm]

7. Iron (III) transport via ABC system, EC 3.6.3.30
   ATP [cytoplasm] + Iron (Fe3+) [extracellular] + H2O [cytoplasm] -> ADP [cytoplasm] + Iron (Fe3+) [cytoplasm] + H+ [cytoplasm] + Phosphate [cytoplasm]

8. Putrescine transport via ABC system, EC 3.6.3.31
   ATP [cytoplasm] + H2O [cytoplasm] + Putrescine [extracellular] -> ADP [cytoplasm] + H+ [cytoplasm] + Phosphate [cytoplasm] + Putrescine [cytoplasm]

9. Na+/K+ Exchanging ATPase, EC 3.6.3.9
   ATP [cytoplasm] + H2O [cytoplasm] + Potassium [extracellular] + Sodium [cytoplasm] -> ADP [cytoplasm] + H+ [cytoplasm] + Potassium [cytoplasm] + Sodium [extracellular] + Phosphate [cytoplasm]

10. Galactomannan transport via ABC system
   ATP [cytoplasm] + Galactomannan(n=4 repeat units mannose, alpha-1,4 man) [extracellular] + H2O [cytoplasm] -> ADP [cytoplasm] + Galactomannan(n=4 repeat units mannose, alpha-1,4 man) [cytoplasm] + H+ [cytoplasm] + Phosphate [cytoplasm]

11. Calcium efflux  via ABC system, EC 3.6.3.8
   ATP [cytoplasm] + Calcium [cytoplasm] + H2O [cytoplasm] -> ADP [cytoplasm] + Calcium [extracellular] + H+ [cytoplasm] + Phosphate [cytoplasm]

12. Ferrichrome transport via ABC system
   ATP [cytoplasm] + Ferrichrome C24H38FeN9O11 [extracellular] + H2O [cytoplasm] -> ADP [cytoplasm] + Ferrichrome C24H38FeN9O11 [cytoplasm] + H+ [cytoplasm] + Phosphate [cytoplasm]

13. Iron  III  dicitrate transport via ABC system
   ATP [cytoplasm] + 2 Citrate [extracellular] + Iron (Fe3+) [extracellular] + H2O [cytoplasm] -> ADP [cytoplasm] + 2 Citrate [cytoplasm] + Iron (Fe3+) [cytoplasm] + H+ [cytoplasm] + Phosphate [cytoplasm]

14. L-glutamine transport via ABC system, EC 3.6.3.21
   ATP [cytoplasm] + L-Glutamine [extracellular] + H2O [cytoplasm] -> ADP [cytoplasm] + L-Glutamine [cytoplasm] + H+ [cytoplasm] + Phosphate [cytoplasm]

15. Galactomannan transport via ABC system
   ATP [cytoplasm] + Galactomannan(n=6 repeat units mannose, alpha-1,4 man) [extracellular] + H2O [cytoplasm] -> ADP [cytoplasm] + Galactomannan(n=6 repeat units mannose, alpha-1,4 man) [cytoplasm] + H+ [cytoplasm] + Phosphate [cytoplasm]

16. Iron (II) transport via ABC system
   ATP [cytoplasm] + Fe2+ [extracellular] + H2O [cytoplasm] -> ADP [cytoplasm] + Fe2+ [cytoplasm] + H+ [cytoplasm] + Phosphate [cytoplasm]

17. L-glutamate transport via ABC system, EC 3.6.3.21
   ATP [cytoplasm] + L-Glutamate [extracellular] + H2O [cytoplasm] -> ADP [cytoplasm] + L-Glutamate [cytoplasm] + H+ [cytoplasm] + Phosphate [cytoplasm]

18. L-methionine transport via ABC system
   ATP [cytoplasm] + H2O [cytoplasm] + L-Methionine [extracellular] -> ADP [cytoplasm] + H+ [cytoplasm] + L-Methionine [cytoplasm] + Phosphate [cytoplasm]

19. Magnesium transport via ABC system, EC 3.6.3.2
   ATP [cytoplasm] + H2O [cytoplasm] + Magnesium [extracellular] -> ADP [cytoplasm] + H+ [cytoplasm] + Magnesium [cytoplasm] + Phosphate [cytoplasm]

20. L methionine R oxide transport via ABC system
   ATP [cytoplasm] + H2O [cytoplasm] + L methionine R oxide [extracellular] -> ADP [cytoplasm] + H+ [cytoplasm] + L methionine R oxide [cytoplasm] + Phosphate [cytoplasm]

21. L methionine S oxide transport via ABC system
   ATP [cytoplasm] + H2O [cytoplasm] + L Methionine S oxide [extracellular] -> ADP [cytoplasm] + H+ [cytoplasm] + L Methionine S oxide [cytoplasm] + Phosphate [cytoplasm]

22. Nickel transport via ABC system, EC 3.6.3.24
   ATP [cytoplasm] + H2O [cytoplasm] + Nickel [extracellular] -> ADP [cytoplasm] + H+ [cytoplasm] + Nickel [cytoplasm] + Phosphate [cytoplasm]

23. Heme transport via ABC system, EC 3.6.3.41
   ATP [cytoplasm] + H2O [cytoplasm] + Protoheme C34H30FeN4O4 [extracellular] -> ADP [cytoplasm] + H+ [cytoplasm] + Protoheme C34H30FeN4O4 [cytoplasm] + Phosphate [cytoplasm]

24. Molybdate transport via ABC system, EC 3.6.3.29
   ATP [cytoplasm] + H2O [cytoplasm] + Molybdate [extracellular] -> ADP [cytoplasm] + H+ [cytoplasm] + Molybdate [cytoplasm] + Phosphate [cytoplasm]

25. Pyrophosphate energized proton pump, EC 3.6.1.1
   H2O [cytoplasm] + Diphosphate [cytoplasm] -> H+ [extracellular] + 2 Phosphate [cytoplasm]

26. L aspartate reversible transport via proton symport
   L-Aspartate [extracellular] + H+ [extracellular] -> L-Aspartate [cytoplasm] + H+ [cytoplasm]

27. L glutamate transport via proton symport  reversible
   L-Glutamate [extracellular] + H+ [extracellular] -> L-Glutamate [cytoplasm] + H+ [cytoplasm]

28. L-cysteine transport via ABC system, EC 3.6.3.21
   ATP [cytoplasm] + L-Cysteine [extracellular] + H2O [cytoplasm] -> ADP [cytoplasm] + L-Cysteine [cytoplasm] + H+ [cytoplasm] + Phosphate [cytoplasm]

29. ATP synthase three protons for one ATP
   ADP [cytoplasm] + 3 H+ [extracellular] + Phosphate [cytoplasm] -> ATP [cytoplasm] + H2O [cytoplasm] + 2 H+ [cytoplasm]

30. Protein_t
   protein [cytoplasm] -> protein [extracellular]

31. NH4tmt
   Ammonium [mitochondrion] <-> Ammonium [cytoplasm]

32. PPP9tmt
   Protoporphyrin [mitochondrion] <-> Protoporphyrin [cytoplasm]

33. Facilitated diffusion
   Folate [extracellular] <-> Folate [cytoplasm]

34. CPPPG3tmt
   Coproporphyrinogen_III [mitochondrion] <-> Coproporphyrinogen III [cytoplasm]

35. CO2tmt
   CO2 [mitochondrion] <-> CO2 [cytoplasm]